Lysine degradation in Gluconacetobacter diazotrophicus (strain ATCC 49037 / DSM 5601 / PAl5)
Subsystem of Path2Models BMID000000141568, a genome-scale metabolic model of Gluconacetobacter diazotrophicus (strain ATCC 49037 / DSM 5601 / PAl5). It holds 9 reactions and 13 genes.
The model assigns no subsystems; reactions are grouped by the KEGG pathway of their KEGG reaction, so a group may be only a fragment of its pathway. Arrows are two-way because the pipeline did not curate directions.

reaction | equation | compartment | EC | gene rule | PMID
(S)-3-Hydroxybutanoyl-CoA hydro-lyase | H2O + crotonoyl-CoA(4-) <-> (S)-3-hydroxybutanoyl-CoA(4-) | intracellular | 4.2.1.-, 4.2.1.116, 4.2.1.17, 4.2.1.55 | GDI_1243 or MetaCyc_GJPS_326_MONOMER or MetaCyc_GJPS_686_MONOMER or MetaCyc_GJPS_1265_MONOMER | -
Acetyl-CoA:acetyl-CoA C-acetyltransferase | CoA + acetoacetyl-CoA(4-) <-> 2 acetyl-CoA(4-) | intracellular | 2.3.1.16, 2.3.1.9 | GDI_1240 | -
2-Oxoadipate:lipoamde 2-oxidoreductase(decarboxylating and acceptor-succinylating) | 2 H(+) + 2-oxoadipate(2-) + Enzyme N6-(lipoyl)lysine <-> CO(2) + [Dihydrolipoyllysine-residue succinyltransferase] S-glutaryldihydrolipoyllysine | intracellular | 1.2.4.2 | GDI_1416 | -
Glutaryl-CoA:dihydrolipoamide S-succinyltransferase | dihydrolipoylprotein + glutaryl-CoA(5-) <-> CoA + [Dihydrolipoyllysine-residue succinyltransferase] S-glutaryldihydrolipoyllysine | intracellular | 2.3.1.61 | GDI_1417 | -
L-Lysine 2,3-aminomutase | L-lysinium(1+) <-> (3S)-3,6-diammoniohexanoate | intracellular | 5.4.3.2 | GDI_0508 or MetaCyc_GJPS_514_MONOMER | -
(3S)-3,6-Diaminohexanoate 5,6-aminomutase | (3S)-3,6-diammoniohexanoate <-> (3S,5S)-3,5-diammoniohexanoate | intracellular | 5.4.3.3 | - | -
L-erythro-3,5-diaminohexanoate:NAD+ oxidoreductase (deaminating) | H(+) + NADH(2-) + NH4(+) + (5S)-5-amino-3-oxohexanoic acid zwitterion <-> (3S,5S)-3,5-diammoniohexanoate + H2O + NAD(+) | intracellular | 1.4.1.11, 1.4.1.- | - | -
4-Trimethylammoniobutanal:NAD+ 1-oxidoreductase | H2O + NAD(+) + 4-trimethylammoniobutanal <-> 2 H(+) + NADH(2-) + 4-(trimethylammonio)butanoate | intracellular | 1.2.1.3, 1.2.1.47 | GDI_0311 or GDI_0461 or GDI_0640 or GDI_0816 | -
L-3-Aminobutyryl-CoA ammonia-lyase | NH4(+) + crotonoyl-CoA(4-) <-> L-3-aminobutanoyl-CoA(3-) | intracellular | 4.3.1.14 | - | -